photorespiration in an organism or community that the file does not name
Subsystem of Model Exported from COBRA Toolbox (emilpaulitz/PCM), a genome-scale metabolic model of an organism or community that the file does not name. It holds 13 reactions and 8 genes.

1. RuBisCO, EC 4.1.1.39
   O2, oxygen + Ribulose 1,5-bisphosphate + 3 rubisco carboxylation/oxygenation constraint + 1.14905 prot_G00315 + 3.58774 prot_O03042 => 2 H+, proton + 3-Phosphoglycerate + 2-Phosphoglycolate  (chloroplast)
   Genes: ATYo_0_1G59880 and AtCg00490

2. (S)-malate:NAD+ oxidoreductase (reversible), EC 1.1.1.37
   NADH + Oxaloacetate + H+, proton + 0.0021426 prot_G00721 => Malate + NAD+  (chloroplast)
   Genes: ATYo_0_3G42890

3. (S)-malate:NAD+ oxidoreductase, EC 1.1.1.37
   Malate + NAD+ + 0.00206286 prot_G00721 => NADH + Oxaloacetate + H+, proton  (chloroplast)
   Genes: ATYo_0_3G42890

4. 2-phosphoglycolate phosphohydrolase, EC 3.1.3.18
   H2O, water + 2-Phosphoglycolate + 0.0315963 prot_G01259 => Orthophosphate + Glycolate  (chloroplast)
   Genes: ATYo_0_5G36690

5. glycolate transporter
   Glycolate [chloroplast] => Glycolate [cytosol] + photorespiration exchange constraint [chloroplast]

6. glycolate transporter (reversible)
   Glycolate [cytosol] + photorespiration exchange constraint [chloroplast] => Glycolate [chloroplast]

7. glycerate transporter (reversible)
   D-glycerate [cytosol] + photorespiration exchange constraint [chloroplast] + 0.447846 prot_standard [chloroplast] => Glycerate [chloroplast]

8. GCEA kinase, EC 2.7.1.31
   Adenosine 5-triphosphate + Glycerate + 0.334899 prot_G00070 => Adenosine 5-diphosphate + H+, proton + 3-Phosphoglycerate  (chloroplast)
   Genes: ATYo_0_1G72500

9. glycerate transporter
   Glycerate [chloroplast] + 0.447846 prot_standard [chloroplast] => D-glycerate [cytosol] + photorespiration exchange constraint [chloroplast]

10. RuBisCO, EC 4.1.1.39
   O2, oxygen + Ribulose 1,5-bisphosphate + 3 rubisco carboxylation/oxygenation constraint + 1.15244 prot_G01211 + 3.58774 prot_O03042 => 2 H+, proton + 3-Phosphoglycerate + 2-Phosphoglycolate  (chloroplast)
   Genes: ATYo_0_5G38050 and AtCg00490

11. RuBisCO, EC 4.1.1.39
   O2, oxygen + Ribulose 1,5-bisphosphate + 3 rubisco carboxylation/oxygenation constraint + 1.15257 prot_G01265 + 3.58774 prot_O03042 => 2 H+, proton + 3-Phosphoglycerate + 2-Phosphoglycolate  (chloroplast)
   Genes: ATYo_0_5G38060 and AtCg00490

12. 5,10-Methylenetetrahydrofolate:glycine hydroxymethyltransferase, EC 2.1.2.1
   H2O, water + Glycine + 5,10-Methylenetetrahydrofolate + 2.68972 prot_G01063 => 5,6,7,8-Tetrahydrofolate + Serine  (chloroplast)
   Genes: ATYo_0_4G39930

13. 5,10-Methylenetetrahydrofolate:glycine hydroxymethyltransferase (reversible), EC 2.1.2.1
   5,6,7,8-Tetrahydrofolate + Serine + 1.50264 prot_G01063 => H2O, water + Glycine + 5,10-Methylenetetrahydrofolate  (chloroplast)
   Genes: ATYo_0_4G39930